# Cardiolipin Biosynthesis CL(16:1(9Z)/18:1(9Z)/20:3(11Z,14Z,17Z)/22:5(7Z,10Z,13Z,16Z,19Z)) (SMP0210124)

Organism: Homo sapiens
Category: Metabolite Pathway / Metabolic

## Description
Cardiolipin (CL) is an important component of the inner mitochondrial membrane where it constitutes about 20% of the total lipid composition. It is essential for the optimal function of numerous enzymes that are involved in mitochondrial energy metabolism (Wikipedia). Cardiolipin biosynthesis occurs mainly in the mitochondria, but there also exists an alternative synthesis route for CDP-diacylglycerol that takes place in the endoplasmic reticulum. This second route may supplement this pathway. All membrane-localized enzymes are coloured dark green in the image. First, dihydroxyacetone phosphate (or glycerone phosphate) from glycolysis is used by the cytosolic enzyme glycerol-3-phosphate dehydrogenase [NAD(+)] to synthesize sn-glycerol 3-phosphate. Second, the mitochondrial outer membrane enzyme glycerol-3-phosphate acyltransferase esterifies an acyl-group to the sn-1 position of sn-glycerol 3-phosphate to form 1-acyl-sn-glycerol 3-phosphate (lysophosphatidic acid or LPA). Third, the enzyme 1-acyl-sn-glycerol-3-phosphate acyltransferase converts LPA into phosphatidic acid (PA or 1,2-diacyl-sn-glycerol 3-phosphate) by esterifying an acyl-group to the sn-2 position of the glycerol backbone. PA is then transferred to the inner mitochondrial membrane to continue cardiolipin synthesis. Fourth, magnesium-dependent phosphatidate cytidylyltransferase catalyzes the conversion of PA into CDP-diacylglycerol. Fifth, CDP-diacylglycerol--glycerol-3-phosphate 3-phosphatidyltransferase synthesizes phosphatidylglycerophosphate (PGP). Sixth, phosphatidylglycerophosphatase and protein-tyrosine phosphatase dephosphorylates PGP to form phosphatidylglycerol (PG). Last, cardiolipin synthase catalyzes the synthesis of cardiolipin by transferring a phosphatidyl group from a second CDP-diacylglycerol to PG. It requires a divalent metal cation cofactor.

## Reactions among these elements
1. Dihydroxyacetone phosphate + NADH => Glycerol 3-phosphate + NAD; catalyst: Glycerol-3-phosphate dehydrogenase [NAD(+)], cytoplasmic (GPD1)
2. LysoPA(16:1(9Z)/0:0) + Oleoyl-CoA => PA(16:1(9Z)/18:1(9Z)) + Coenzyme A; catalyst: 1-Acyl-sn-glycerol-3-phosphate acyltransferase epsilon (AGPAT5)
3. Cytidine triphosphate + PA(16:1(9Z)/18:1(9Z)) => Pyrophosphate + CDP-DG(16:1(9Z)/18:1(9Z)); catalyst: Phosphatidate cytidylyltransferase 2 (CDS2)
4. CDP-DG(16:1(9Z)/18:1(9Z)) + Glycerol 3-phosphate => PGP(16:1(9Z)/18:1(9Z)) + Cytidine monophosphate; catalyst: CDP-diacylglycerol--glycerol-3-phosphate 3-phosphatidyltransferase, mitochondrial (PGS1)

## Proteins
Glycerol-3-phosphate dehydrogenase [NAD(+)], cytoplasmic (GPD1, P21695); 1-Acyl-sn-glycerol-3-phosphate acyltransferase epsilon (AGPAT5, Q9NUQ2); Phosphatidate cytidylyltransferase 2 (CDS2, O95674); CDP-diacylglycerol--glycerol-3-phosphate 3-phosphatidyltransferase, mitochondrial (PGS1, Q32NB8); Phosphatidylglycerophosphatase and protein-tyrosine phosphatase 1 (PTPMT1, Q8WUK0)

## Metabolites
CDP-DG(16:1(9Z)/18:1(9Z)); Cytidine monophosphate; Cytidine triphosphate; Dihydroxyacetone phosphate; Glycerol 3-phosphate; LysoPA(16:1(9Z)/0:0); NAD; NADH; Oleoyl-CoA; PA(16:1(9Z)/18:1(9Z)); PG(16:0/16:0); PGP(16:1(9Z)/18:1(9Z))

## References
PMID 16678169, PMID 21173190, PMID 22409430, PMID 16460752, PMID 24549054, PMID 7772607, PMID 14702039, PMID 17974005